Lreu_LR10 (Lactobacillus_reuteri_MM41A_GEM): Alanine and Aspartate Metabolism
Organism: Limosilactobacillus reuteri
7 reactions and 11 genes.
The model file names no subsystems; reactions are grouped by the subsystem or pathway that their identifiers have in BiGG, VMH, KEGG or MetaCyc, so a group may be only a fragment of its pathway.

1. Alanine racemase, EC 5.1.1.1
   L-Alanine <-> D-Alanine  (cytosol)
   Genes: DKZ22_06870 or b4053_missing
   Rhea 20249, 20250; KEGG R00401; MetaNetX MNXR95693

2. L-alanine transaminase, EC 2.6.1.2
   2-Oxoglutarate + L-Alanine <-> L-Glutamate + Pyruvate  (cytosol)
   Genes: b2290_missing or DKZ22_03130
   Rhea 19453, 19454; KEGG R00258; MetaNetX MNXR95698

3. aspartate transaminase, EC 2.6.1.1
   2-Oxoglutarate + L-Aspartate <-> L-Glutamate + Oxaloacetate  (cytosol)
   Genes: DKZ22_03130
   Rhea 21824, 21825; KEGG R00355; MetaNetX MNXR96079

4. Aspartate racemase, EC 5.1.1.13
   D-Aspartate <-> L-Aspartate  (cytosol)
   Genes: DKZ22_02835
   Rhea 14973, 14974; KEGG R00491; MetaNetX MNXR96097

5. Asparagine synthase (glutamine-hydrolysing), EC 6.3.5.4
   L-Aspartate + ATP + L-Glutamine + H2O -> AMP + L-Asparagine + L-Glutamate + H+ + Diphosphate  (cytosol)
   Genes: (LLMG_RS01910_missing or DKZ22_07740) or (DKZ22_07740 or lp_3085_missing)
   Rhea 12228, 12229; KEGG R00578; MetaNetX MNXR96059

6. L-asparaginase, EC 3.5.1.1, 3.5.1.38, 3.5.5.4
   L-Asparagine + H2O -> L-Aspartate + Ammonium  (cytosol)
   Genes: DKZ22_10730 or b0828_missing
   Rhea 21016, 21017; KEGG R00485; MetaNetX MNXR96056

7. Asparagine synthetase, EC 6.3.1.1, 6.3.5.4
   L-Aspartate + ATP + Ammonium -> AMP + L-Asparagine + H+ + Diphosphate  (cytosol)
   Genes: DKZ22_07890 or DKZ22_07740
   Rhea 11372, 11373; KEGG R00483; MetaNetX MNXR96060

Genes: DKZ22_06870, b4053_missing, b2290_missing, DKZ22_03130, DKZ22_10730, b0828_missing, LLMG_RS01910_missing, DKZ22_07740, lp_3085_missing, DKZ22_07890, DKZ22_02835